One subsystem of 1655593.0 (lanl/friendlyNets), a genome-scale metabolic model of OM182 bacterium BACL3 MAG-120619-bin3: 3 reactions and 7 genes.
The model file names no subsystems; reactions are grouped by the subsystem or pathway that their identifiers have in BiGG, VMH, KEGG or MetaCyc, so a group may be only a fragment of its pathway.

1. glutathione gamma-glutamylaminopeptidase, EC 2.3.2.2, 3.4.19.13
   GSH + H2O <-> L-Glutamate + Cys-Gly  (cytosol)
   Genes: KRO78317.1

2. L-Glutamate:L-cysteine gamma-ligase (ADP-forming), EC 6.3.2.2
   L-Glutamate + L-Cysteine + ATP -> Phosphate + gamma-Glutamylcysteine + ADP + H+  (cytosol)
   Genes: KRO79220.1

3. L-cysteinylglycine dipeptidase, EC 3.4.11.1, 3.4.11.2, 3.4.11.23
   H2O + Cys-Gly <-> Glycine + L-Cysteine  (cytosol)
   Genes: KRO81570.1 or KRO79121.1 or KRO78507.1 or KRO78414.1 or KRO78473.1

Subsystem: Glutathione metabolism